AGORA2 Pseudomonas stutzeri ATCC 14405 CCUG 16156: Purine catabolism
Organism: Pseudomonas stutzeri ATCC 14405 CCUG 16156
12 reactions and 13 genes.
Reactions are grouped by the subsystem they have in other AGORA2 strains.

- 5-amino-1-(5-phospho-D-ribosyl)imidazole-4-carboxylate + H+ => 5-amino-1-(5-phospho-D-ribosyl)imidazole + CO2 in the cytoplasm. 5aizc decarboxylase (EC 4.1.1.21), encoded by (PSTZOBELL_RS14130 and PSTZOBELL_RS14135) or PSTZOBELL_RS14130 or PSTZOBELL_RS14135.
- Adenosine + H2O + H+ => Inosine + Ammonium in the cytoplasm. Adenosine Deaminase (EC 3.5.4.4), encoded by PSTZOBELL_RS11065.
- Inosine + phosphate <=> Hypoxanthine + alpha-D-Ribose 1-phosphate in the cytoplasm. Purine-Nucleoside Phosphorylase (Inosine) (EC 2.4.2.1, 2.4.2.15), encoded by PSTZOBELL_RS01510.
- Deoxyinosine + phosphate <=> 2-Deoxy-D-ribose 1-phosphate + Hypoxanthine in the cytoplasm. Purine-Nucleoside Phosphorylase (Deoxyinosine) (EC 2.4.2.1, 2.4.2.4), encoded by PSTZOBELL_RS01510.
- 2-deoxyadenosine + phosphate <=> 2-Deoxy-D-ribose 1-phosphate + Adenine in the cytoplasm. Purine-Nucleoside Phosphorylase (Deoxyadenosine) (EC 2.4.2.1), encoded by PSTZOBELL_RS01510.
- Deoxyguanosine + phosphate <=> 2-Deoxy-D-ribose 1-phosphate + Guanine in the cytoplasm. Purine-Nucleoside Phosphorylase (Deoxyguanosine) (EC 2.4.2.1, 2.4.2.4), encoded by PSTZOBELL_RS01510.
- Guanine + H2O + H+ => Ammonium + Xanthine in the cytoplasm. Guanine Deaminase (EC 3.5.4.3), encoded by PSTZOBELL_RS16500 or PSTZOBELL_RS16470.
- 5-Phospho-alpha-D-ribose 1-diphosphate + Xanthine => Diphosphate + Xanthosine 5-phosphate in the cytoplasm. xanthine phosphoribosyltransferase (EC 2.4.2.22, 2.4.2.8), encoded by PSTZOBELL_RS16670 or PSTZOBELL_RS11815.
- H2O + NAD+ + Xanthine => H+ + NADH + Urate in the cytoplasm. Xanthine:NAD+ Oxidoreductase (EC 1.17.1.4), encoded by PSTZOBELL_RS05630 or (PSTZOBELL_RS16485 and PSTZOBELL_RS16485 and PSTZOBELL_RS16490).
- Guanosine + phosphate <=> Guanine + alpha-D-Ribose 1-phosphate in the cytoplasm. Purine-Nucleoside Phosphorylase (Guanosine) (EC 2.4.2.1, 2.4.2.15), encoded by PSTZOBELL_RS01510.
- allantoate + H2O <=> (-)-Ureidoglycolate + Urea in the cytoplasm. Allantoate amidinohydrolase (EC 3.5.3.4), encoded by PSTZOBELL_RS16550.
- H2O + IMP => Inosine + phosphate in the cytoplasm. 5-Nucleotidase (IMP) (EC 3.1.3.5, 3.1.3.99), encoded by PSTZOBELL_RS15255.

Genes: PSTZOBELL_RS14130, PSTZOBELL_RS14135, PSTZOBELL_RS11065, PSTZOBELL_RS16550, PSTZOBELL_RS16500, PSTZOBELL_RS16470, PSTZOBELL_RS15255, PSTZOBELL_RS01510, PSTZOBELL_RS16670, PSTZOBELL_RS11815, PSTZOBELL_RS05630, PSTZOBELL_RS16485, PSTZOBELL_RS16490